De Novo Triacylglycerol Biosynthesis TG(i-20:0/18:0/i-14:0) (SMP0040060, PW040964)

Organism: Homo sapiens
Category: Metabolic

Description:
A triglyceride (TG, triacylglycerol, TAG, or triacylglyceride) is an ester derived from glycerol and three fatty acids. Triglycerides are the main constituents of body fat in humans and other animals, as well as vegetable fat. They are also present in the blood to enable the bidirectional transference of adipose fat and blood glucose from the liver, and are a major component of human skin oils. (Wikipedia) De novo biosynthesis of triglycerides is also known as the phosphatidic acid pathway, and it is mainly associated with the liver and adipose tissue. All membrane-localized enzymes are coloured dark green in the image. First, dihydroxyacetone phosphate (or glycerone phosphate) from glycolysis is used by the cytosolic enzyme glycerol-3-phosphate dehydrogenase [NAD(+)] to synthesize sn-glycerol 3-phosphate. Second, the mitochondrial outer membrane enzyme glycerol-3-phosphate acyltransferase esterifies an acyl-group to the sn-1 position of sn-glycerol 3-phosphate to form 1-acyl-sn-glycerol 3-phosphate (lysophosphatidic acid or LPA). The next three steps are localized to the endoplasmic reticulum membrane. The enzyme 1-acyl-sn-glycerol-3-phosphate acyltransferase converts LPA into phosphatidic acid (1,2-diacyl-sn-glycerol 3-phosphate) by esterifying an acyl-group to the sn-2 position of the glycerol backbone. Next, magnesium-dependent phosphatidate phosphatase catalyzes the conversion of phosphatidic acid into diacylglycerol. Last, the enzyme diacylglycerol O-acyltransferase synthesizes triacylglycerol from diacylglycerol and a fatty acyl-CoA.

Steps:
1. NADH + Dihydroxyacetone phosphate + Hydrogen Ion => NAD + Glycerol 3-phosphate; catalyst: Glycerol-3-phosphate dehydrogenase [NAD(+)], cytoplasmic (GPD1)
2. Isoeicosanoyl-CoA + Glycerol 3-phosphate => Coenzyme A + LPA(i-20:0/0:0); catalyst: Glycerol-3-phosphate acyltransferase 1, mitochondrial (GPAM)
3. LPA(i-20:0/0:0) + Stearoyl-CoA => Coenzyme A + PA(i-20:0/18:0); catalyst: 1-acyl-sn-glycerol-3-phosphate acyltransferase alpha (AGPAT1)
4. PA(i-20:0/18:0) + Water => DG(i-20:0/18:0/0:0) + Phosphate; catalyst: Phosphatidate phosphatase LPIN1 (LPIN1)
5. DG(i-20:0/18:0/0:0) + Isotetradecanoyl-CoA => Coenzyme A + TG(i-20:0/18:0/i-14:0); catalyst: Diacylglycerol O-acyltransferase 1 (DGAT1)

Linked pathways:
Glycolysis via Dihydroxyacetone phosphate

Proteins:
Glycerol-3-phosphate acyltransferase 1, mitochondrial (GPAM, Q9HCL2); Glycerol-3-phosphate dehydrogenase [NAD(+)], cytoplasmic (GPD1, P21695); 1-acyl-sn-glycerol-3-phosphate acyltransferase alpha (AGPAT1, Q99943); Diacylglycerol O-acyltransferase 1 (DGAT1, O75907); Phosphatidate phosphatase LPIN1 (LPIN1, Q14693)

Metabolites:
Coenzyme A; DG(i-20:0/18:0/0:0); Dihydroxyacetone phosphate; Glycerol 3-phosphate; Hydrogen Ion; Isoeicosanoyl-CoA; Isotetradecanoyl-CoA; LPA(i-20:0/0:0); NAD; NADH; PA(i-20:0/18:0); Phosphate; Stearoyl-CoA; TG(i-20:0/18:0/i-14:0); Water

References:
PMID 18238778, PMID 21873652, PMID 16214399, PMID 8944226, PMID 24549054, PMID 7772607, PMID 14702039, PMID 17974005